One subsystem of Generated by homology with MetaCyc database (JunGeng/Microbiota-D3), a genome-scale metabolic model of Pseudoflavonifractor capillosus ATCC 29799: 4 reactions and 2 genes.

1. inosine phosphorylase, EC 2.4.2.1
   inosine + phosphate <-> hypoxanthine + alpha-D-ribose-1-phosphate  (system)
   Genes: WP_006572018.1 or WP_006573269.1
   Evidence: PMID 11337031

2. guanosine phosphorylase, EC 2.4.2.15, 2.4.2.1
   guanosine + phosphate <-> guanine + alpha-D-ribose-1-phosphate  (system)
   Genes: WP_006572018.1 or WP_006573269.1

3. adenosine phosphorylase, EC 2.4.2.1
   adenosine + phosphate <-> adenine + alpha-D-ribose-1-phosphate  (system)
   Genes: WP_006572018.1

4. xanthosine phosphorylase;purine nucleoside phosphorylase, EC 2.4.2.1
   phosphate + xanthosine -> alpha-D-ribose-1-phosphate + xanthine  (system)
   Genes: WP_006573269.1
   Evidence: PMID 11337031, 12180982

Subsystem: purine ribonucleosides degradation